# Phospholipid Biosynthesis CL(16:0/16:1(9Z)/16:1(9Z)/18:1(9Z)) (SMP0121640, PW122948)

Organism: Pseudomonas aeruginosa
Category: Metabolite Pathway / Metabolic
Propagated by homology from SMP0001329

## Summary
Phospholipids are membrane components in P. aeruginosa. All phospholipids contain sn-glycerol-3-phosphate esterified with fatty acids at the sn-1 and sn-2 positions. The reaction starts from a glycerone phosphate (dihydroxyacetone phosphate) produced in glycolysis. The glycerone phosphate is transformed into an sn-glycerol 3-phosphate (glycerol 3 phosphate) by NADPH-driven glycerol-3-phosphate dehydrogenase. sn-Glycerol 3-phosphate is transformed to a 1-acyl-sn-glycerol 3-phosphate (lysophosphatidic acid). This can be achieved by an sn-glycerol-3-phosphate acyltransferase that interacts either with a long-chain acyl-CoA or with an acyl-[acp]. The 1-acyl-sn-glycerol 3-phosphate is transformed into a 1,2-diacyl-sn-glycerol 3-phosphate (phosphatidic acid) through a 1-acylglycerol-3-phosphate O-acyltransferase. This compound is then converted into a CPD-diacylglycerol through a CTP phosphatidate cytididyltransferase. CPD-diacylglycerol can be transformed either into an L-1-phosphatidylserine or an L-1-phosphatidylglycerol-phosphate through a phosphatidylserine synthase or a phosphatidylglycerophosphate synthase, respectively. The L-1-phosphatidylserine transforms into L-1-phosphatidylethanolamine through a phosphatidylserine decarboxylase. On the other hand, L-1-phosphatidylglycerol-phosphate gets transformed into an L-1-phosphatidyl-glycerol through a phosphatidylglycerophosphatase. These 2 products combine to produce a cardiolipin and an ethanolamine. The L-1 phosphatidyl-glycerol can also interact with cardiolipin synthase resulting in a glycerol and a cardiolipin.

## Reactions
1. Dihydroxyacetone phosphate + Hydrogen Ion + NADPH => NADP + Glycerol 3-phosphate; enzyme: glycerol-3-phosphate dehydrogenase (aerobic); EC 1.1.1.94
2. acyl-[acp] + Glycerol 3-phosphate => a holo-[acyl-carrier protein] + LPA(16:0/0:0); enzyme: Glycerol-3-phosphate acyltransferase (plsB); EC 2.3.1.15
3. LPA(16:0/0:0) + Palmitoleyl-CoA => Coenzyme A + PA(16:0/16:1(9Z))
4. PA(16:0/16:1(9Z)) + Cytidine triphosphate + Hydrogen Ion => CDP-DG(16:0/16:1(9Z)) + Pyrophosphate
5. CDP-DG(16:0/16:1(9Z)) + L-Serine => Cytidine monophosphate + PS(16:0/16:1(9Z)) + Hydrogen Ion
6. PS(16:0/16:1(9Z)) + Hydrogen Ion => PE(16:0/16:1(9Z)) + Carbon dioxide; enzyme: Phosphatidylserine decarboxylase proenzyme (psd)
7. LPA(16:0/0:0) + acyl-[acp] => a holo-[acyl-carrier protein] + PA(16:0/16:1(9Z)); EC 2.3.1.51
8. Palmityl-CoA + Glycerol 3-phosphate => Coenzyme A + LPA(16:0/0:0); enzyme: Glycerol-3-phosphate acyltransferase (plsB)
9. Glycerol 3-phosphate + CDP-DG(16:1(9Z)/18:1(9Z)) => Cytidine monophosphate + Hydrogen Ion + PGP(16:1(9Z)/18:1(9Z)); EC 2.7.8.5
10. Water + PGP(16:1(9Z)/18:1(9Z)) => PG(16:1(9Z)/18:1(9Z)) + Phosphate; enzyme: phosphatidylglycerophosphatase
11. PG(16:0/16:1(9Z)) + PG(16:1(9Z)/18:1(9Z)) => Glycerol + CL(16:0/16:1(9Z)/16:1(9Z)/18:1(9Z)); enzyme: cardiolipin synthase (clsA); EC 2.7.8.-
12. PE(16:0/16:1(9Z)) + PG(16:1(9Z)/18:1(9Z)) => Ethanolamine + CL(16:0/16:1(9Z)/16:1(9Z)/18:1(9Z))

## Linked pathways
Glycolysis and Pyruvate Dehydrogenase (SMP0000807) via Dihydroxyacetone phosphate

## Proteins
Cardiolipin synthase A (clsA, B7V5T6); acyl-[acp]; Phosphatidylserine decarboxylase proenzyme (psd, A6VD70); Glycerol-3-phosphate acyltransferase (plsB, B7V2U0)

## Metabolites
CDP-DG(16:0/16:1(9Z)); CDP-DG(16:1(9Z)/18:1(9Z)); CL(16:0/16:1(9Z)/16:1(9Z)/18:1(9Z)); Carbon dioxide; Coenzyme A; Cytidine monophosphate; Cytidine triphosphate; Dihydroxyacetone phosphate; Ethanolamine; Glycerol; Glycerol 3-phosphate; Hydrogen Ion; L-Serine; LPA(16:0/0:0); NADP; NADPH; PA(16:0/16:1(9Z)); PE(16:0/16:1(9Z)); PG(16:0/16:1(9Z)); PG(16:1(9Z)/18:1(9Z)); PGP(16:1(9Z)/18:1(9Z)); PS(16:0/16:1(9Z)); Palmitoleyl-CoA; Palmityl-CoA; Phosphate; Pyrophosphate; Water; a holo-[acyl-carrier protein]

## References
PMID 17038190, PMID 28767643, PMID 8654980, PMID 10984043, PMID 19047519